Pathway: Biosynthesis of secondary metabolites - Prevotella denticola (part 2 of 2)
KEGG pathway pdn01110
Organism: Prevotella denticola (Prokaryotes > Bacteria > Bacteroidota > Prevotella)
Projected from a reference pathway through KEGG orthologs, so not all of it need apply to this organism.

[Further reactions]
  Malonyl-CoA <=> Dodecanoyl-[acyl-carrier protein]. Malonyl-CoA + Acetyl-CoA <=> Dodecanoyl-[acyl-carrier protein] (R11671). Catalysed by 3-oxoacyl-[acyl-carrier protein] reductase: fabG (HMPREF9137_0173), HMPREF9137_2055; enoyl-[acyl-carrier protein] reductase I: HMPREF9137_0362; [acyl-carrier-protein] S-malonyltransferase: fabD.
  L-Aspartate <=> Oxaloacetate. L-Aspartate + 2-Oxoglutarate <=> Oxaloacetate + L-Glutamate (R00355, EC 2.6.1.1). Catalysed by aspartate aminotransferase: HMPREF9137_1979, HMPREF9137_2312.
  Oxaloacetate <=> Phosphoenolpyruvate. ATP + Oxaloacetate <=> ADP + Phosphoenolpyruvate + CO2 (R00341, EC 4.1.1.49). Catalysed by phosphoenolpyruvate carboxykinase (ATP): pckA (HMPREF9137_0477).
  Pyruvate <=> Phosphoenolpyruvate. ATP + Pyruvate <=> ADP + Phosphoenolpyruvate (R00200, EC 2.7.1.40). Catalysed by pyruvate kinase: pyk (HMPREF9137_0096).
  Pyruvate <=> Acetyl-CoA. Pyruvate + CoA + NAD+ <=> Acetyl-CoA + CO2 + NADH + H+ (R00209, EC 1.2.1.104). Catalysed by dihydrolipoyl dehydrogenase: lpdA.
  Pyruvate <=> Acetyl-CoA. 2 Reduced ferredoxin + Acetyl-CoA + CO2 + 2 H+ <=> 2 Oxidized ferredoxin + Pyruvate + CoA (R01196, EC 1.2.7.1, 1.2.7.11). Catalysed by 2-oxoglutarate/2-oxoacid ferredoxin oxidoreductase subunit alpha: HMPREF9137_0543, HMPREF9137_1430; 2-oxoglutarate/2-oxoacid ferredoxin oxidoreductase subunit beta: HMPREF9137_0542, HMPREF9137_1431; pyruvate-ferredoxin/flavodoxin oxidoreductase: nifJ (HMPREF9137_1524).
  L-Tyrosine <=> 3-(4-Hydroxyphenyl)pyruvate. L-Tyrosine + 2-Oxoglutarate <=> 3-(4-Hydroxyphenyl)pyruvate + L-Glutamate (R00734, EC 2.6.1.1, 2.6.1.9). Catalysed by aspartate aminotransferase: HMPREF9137_1979, HMPREF9137_2312; histidinol-phosphate aminotransferase: HMPREF9137_2315.
  Dimethylallyl diphosphate <=> tRNA containing 6-isopentenyladenosine. Dimethylallyl diphosphate + tRNA adenine <=> Diphosphate + tRNA containing 6-isopentenyladenosine (R01122, EC 2.5.1.75). Catalysed by tRNA dimethylallyltransferase: miaA (HMPREF9137_0006), miaA (HMPREF9137_1476).
  Dimethylallyl diphosphate <=> 1-Hydroxy-2-methyl-2-butenyl 4-diphosphate. Dimethylallyl diphosphate + 2 Oxidized ferredoxin + H2O <=> 1-Hydroxy-2-methyl-2-butenyl 4-diphosphate + 2 Reduced ferredoxin + 2 H+ (R08210, EC 1.17.7.4). Catalysed by 4-hydroxy-3-methylbut-2-en-1-yl diphosphate reductase: ispH.
  2-Oxoglutarate <=> Succinyl-CoA. 2 Reduced ferredoxin + Succinyl-CoA + CO2 + 2 H+ <=> 2 Oxidized ferredoxin + 2-Oxoglutarate + CoA (R01197, EC 1.2.7.11, 1.2.7.3). Catalysed by 2-oxoglutarate/2-oxoacid ferredoxin oxidoreductase subunit alpha: HMPREF9137_0543, HMPREF9137_1430; 2-oxoglutarate/2-oxoacid ferredoxin oxidoreductase subunit beta: HMPREF9137_0542, HMPREF9137_1431; 2-oxoglutarate ferredoxin oxidoreductase subunit delta: HMPREF9137_1429; 2-oxoglutarate ferredoxin oxidoreductase subunit gamma: HMPREF9137_1432.
  2-Oxoglutarate <=> Succinyl-CoA. 2-Oxoglutarate + CoA + NAD+ <=> Succinyl-CoA + CO2 + NADH + H+ (R08549, EC 1.2.1.105). Catalysed by dihydrolipoyl dehydrogenase: lpdA.
  L-Glutamate <=> 2-Oxoglutarate. 2 L-Glutamate + NADP+ <=> L-Glutamine + 2-Oxoglutarate + NADPH + H+ (R00114, EC 1.4.1.13). Catalysed by glutamate synthase (NADPH) small chain: gltA (HMPREF9137_0111).
  3-Phospho-D-glycerate <=> 3-Phospho-D-glyceroyl phosphate. ATP + 3-Phospho-D-glycerate <=> ADP + 3-Phospho-D-glyceroyl phosphate (R01512, EC 2.7.2.3). Catalysed by phosphoglycerate kinase: pgk (HMPREF9137_2344).
  3-Phospho-D-glycerate <=> 3-Phosphonooxypyruvate. 3-Phospho-D-glycerate + NAD+ <=> 3-Phosphonooxypyruvate + NADH + H+ (R01513, EC 1.1.1.95). Catalysed by D-3-phosphoglycerate dehydrogenase / 2-oxoglutarate reductase: pdxB (HMPREF9137_2469).
  L-Serine <=> Pyruvate. L-Serine <=> Pyruvate + Ammonia (R00220, EC 4.3.1.17). Catalysed by L-serine dehydratase: HMPREF9137_1128.
  O-Phospho-L-serine <=> 3-Phosphonooxypyruvate. O-Phospho-L-serine + 2-Oxoglutarate <=> 3-Phosphonooxypyruvate + L-Glutamate (R04173, EC 2.6.1.52). Catalysed by phosphoserine aminotransferase: HMPREF9137_2470.
  2-Oxo-5-methylthiopentanoic acid <=> Homomethionine. 2-Oxo-5-methylthiopentanoic acid + L-Amino acid <=> Homomethionine + 2-Oxo acid (R08622, EC 2.6.1.-). Catalysed by branched-chain amino acid aminotransferase: ilvE.
  D-Glycerate <=> 2-Phospho-D-glycerate. D-Glycerate + ATP <=> 2-Phospho-D-glycerate + ADP (R08572, EC 2.7.1.165). Catalysed by glycerate 2-kinase: HMPREF9137_1197.
  2-Phospho-D-glycerate <=> Phosphoenolpyruvate. 2-Phospho-D-glycerate <=> Phosphoenolpyruvate + H2O (R00658, EC 4.2.1.11). Catalysed by enolase 1/2/3: eno (HMPREF9137_1277).
  2-Phospho-D-glycerate <=> 3-Phospho-D-glycerate (R01518, EC 5.4.2.12). Catalysed by 2,3-bisphosphoglycerate-independent phosphoglycerate mutase: gpmI (HMPREF9137_0769).
  Ammonia <=> L-Glutamine. L-Glutamine + H2O <=> L-Glutamate + Ammonia (R00256, EC 6.3.5.5). Catalysed by carbamoyl-phosphate synthase large subunit: carB; carbamoyl-phosphate synthase small subunit: carA.
  ATP + Glycerol <=> ADP + sn-Glycerol 3-phosphate (R00847, EC 2.7.1.30). Catalysed by glycerol kinase: glpK (HMPREF9137_0393).
  CDP-diacylglycerol <=> Phosphatidylserine. CDP-diacylglycerol + L-Serine <=> CMP + Phosphatidylserine (R01800, EC 2.7.8.8). Catalysed by CDP-diacylglycerol---serine O-phosphatidyltransferase: pssA (HMPREF9137_2123).
  Phosphatidylserine <=> Phosphatidylethanolamine. Phosphatidylserine <=> Phosphatidylethanolamine + CO2 (R02055, EC 4.1.1.65). Catalysed by phosphatidylserine decarboxylase: psd (HMPREF9137_2124).
  Phosphatidate <=> CDP-diacylglycerol. CTP + Phosphatidate <=> Diphosphate + CDP-diacylglycerol (R01799, EC 2.7.7.41). Catalysed by phosphatidate cytidylyltransferase: cdsA (HMPREF9137_1716).
  Phosphatidate <=> 1-Acyl-sn-glycerol 3-phosphate. Phosphatidate + CoA <=> 1-Acyl-sn-glycerol 3-phosphate + Acyl-CoA (R02241, EC 2.3.1.51). Catalysed by 1-acyl-sn-glycerol-3-phosphate acyltransferase: HMPREF9137_1552.
  sn-Glycerol 3-phosphate <=> Glycerone phosphate. sn-Glycerol 3-phosphate + NAD+ <=> Glycerone phosphate + NADH + H+ (R00842, EC 1.1.1.94). Catalysed by glycerol-3-phosphate dehydrogenase (NAD(P)+): HMPREF9137_1699.
  sn-Glycerol 3-phosphate <=> Glycerone phosphate. sn-Glycerol 3-phosphate + NADP+ <=> Glycerone phosphate + NADPH + H+ (R00844, EC 1.1.1.94). Catalysed by glycerol-3-phosphate dehydrogenase (NAD(P)+): HMPREF9137_1699.
  sn-Glycerol 3-phosphate <=> Glycerone phosphate. sn-Glycerol 3-phosphate + FAD <=> Glycerone phosphate + FADH2 (R00848, EC 1.1.5.3). Catalysed by glycerol-3-phosphate dehydrogenase: glpA (HMPREF9137_0396); glycerol-3-phosphate dehydrogenase subunit B: glpB (HMPREF9137_0395); glycerol-3-phosphate dehydrogenase subunit C: glpC (HMPREF9137_0394).
  D-Ribulose 5-phosphate <=> D-Xylulose 5-phosphate (R01529, EC 5.1.3.1). Catalysed by ribulose-phosphate 3-epimerase: rpe (HMPREF9137_1184).
  2-Polyprenyl-6-methoxy-1,4-benzoquinone <=> 2-Polyprenyl-3-methyl-6-methoxy-1,4-benzoquinone. 2-Polyprenyl-6-methoxy-1,4-benzoquinone + S-Adenosyl-L-methionine <=> 2-Polyprenyl-3-methyl-6-methoxy-1,4-benzoquinone + S-Adenosyl-L-homocysteine (R08774). Catalysed by demethylmenaquinone methyltransferase / 2-methoxy-6-polyprenyl-1,4-benzoquinol methylase: ubiE.
  D-Fructose 6-phosphate <=> D-Fructose 1,6-bisphosphate. ATP + D-Fructose 6-phosphate <=> ADP + D-Fructose 1,6-bisphosphate (R00756, EC 2.7.1.11). Catalysed by 6-phosphofructokinase 1: pfkA (HMPREF9137_1011).
  D-Fructose 1,6-bisphosphate <=> Glycerone phosphate + D-Glyceraldehyde 3-phosphate (R01068, EC 4.1.2.13). Catalysed by fructose-bisphosphate aldolase, class II: fba (HMPREF9137_0052).
  D-Glyceraldehyde 3-phosphate <=> 3-Phospho-D-glyceroyl phosphate. D-Glyceraldehyde 3-phosphate + Orthophosphate + NAD+ <=> 3-Phospho-D-glyceroyl phosphate + NADH + H+ (R01061, EC 1.2.1.12). Catalysed by glyceraldehyde 3-phosphate dehydrogenase (phosphorylating): gap (HMPREF9137_1475).
  D-Glyceraldehyde 3-phosphate + D-Fructose 6-phosphate <=> D-Erythrose 4-phosphate + D-Xylulose 5-phosphate. D-Fructose 6-phosphate + D-Glyceraldehyde 3-phosphate <=> D-Erythrose 4-phosphate + D-Xylulose 5-phosphate (R01067, EC 2.2.1.1). Catalysed by transketolase: HMPREF9137_1888.
  D-Glyceraldehyde 3-phosphate + Sedoheptulose 7-phosphate <=> D-Xylulose 5-phosphate + D-Ribose 5-phosphate. Sedoheptulose 7-phosphate + D-Glyceraldehyde 3-phosphate <=> D-Ribose 5-phosphate + D-Xylulose 5-phosphate (R01641, EC 2.2.1.1). Catalysed by transketolase: HMPREF9137_1888.
  D-Ribose 5-phosphate <=> 5-Phospho-alpha-D-ribose 1-diphosphate. ATP + D-Ribose 5-phosphate <=> AMP + 5-Phospho-alpha-D-ribose 1-diphosphate (R01049, EC 2.7.6.1). Catalysed by ribose-phosphate pyrophosphokinase: prs (HMPREF9137_1230).
  D-Ribose 5-phosphate <=> D-Ribulose 5-phosphate (R01056, EC 5.3.1.6). Catalysed by ribose 5-phosphate isomerase B: HMPREF9137_1889.
  D-Fructose 6-phosphate <=> D-Fructose 1,6-bisphosphate. D-Fructose 1,6-bisphosphate + H2O <=> D-Fructose 6-phosphate + Orthophosphate (R00762, EC 3.1.3.11). Catalysed by fructose-1,6-bisphosphatase III: HMPREF9137_1030.
  D-Fructose 6-phosphate <=> D-Fructose 1,6-bisphosphate. Diphosphate + D-Fructose 6-phosphate <=> Orthophosphate + D-Fructose 1,6-bisphosphate (R00764, EC 2.7.1.90). Catalysed by diphosphate-dependent phosphofructokinase: HMPREF9137_2359.
  2-Oxoadipate <=> Glutaryl-CoA. 2-Oxoadipate + CoA + NAD+ <=> Glutaryl-CoA + CO2 + NADH + H+ (R01933, EC 1.2.1.-). Catalysed by dihydrolipoyl dehydrogenase: lpdA.
  N6-(L-1,3-Dicarboxypropyl)-L-lysine <=> L-Lysine. N6-(L-1,3-Dicarboxypropyl)-L-lysine + NAD+ + H2O <=> L-Lysine + 2-Oxoglutarate + NADH + H+ (R00715, EC 1.5.1.7). Catalysed by saccharopine dehydrogenase (NAD+, L-lysine forming): LYS1 (HMPREF9137_1758).
  Indole <=> L-Tryptophan. L-Serine + Indole <=> L-Tryptophan + H2O (R00674, EC 4.2.1.20). Catalysed by tryptophan synthase beta chain: HMPREF9137_0194.
  meso-2,6-Diaminoheptanedioate <=> L-2-Amino-6-oxoheptanedioate. meso-2,6-Diaminoheptanedioate + NADP+ + H2O <=> L-2-Amino-6-oxoheptanedioate + Ammonia + NADPH + H+ (R02755, EC 1.4.1.16). Catalysed by diaminopimelate dehydrogenase: HMPREF9137_1783.
  L-Arginine <=> Agmatine. L-Arginine <=> Agmatine + CO2 (R00566, EC 4.1.1.19). Catalysed by arginine decarboxylase: speA (HMPREF9137_0612).
  Agmatine <=> N1-[(S)-3-amino-3-carboxypropyl]agmatine. N1-[(S)-3-amino-3-carboxypropyl]agmatine + NADP+ + H2O <=> Agmatine + L-Aspartate 4-semialdehyde + NADPH + H+ (R13291, EC 1.5.1.55). Catalysed by carboxyaminopropylagmatine dehydrogenase: LYS1.
  N1-[(S)-3-amino-3-carboxypropyl]agmatine <=> N1-(3-Aminopropyl)agmatine. N1-[(S)-3-amino-3-carboxypropyl]agmatine <=> N1-(3-Aminopropyl)agmatine + CO2 (R13284, EC 4.1.1.127). Catalysed by carboxyaminopropylagmatine decarboxylase: nspC (HMPREF9137_1228).
  (S)-Malate <=> Fumarate. (S)-Malate <=> Fumarate + H2O (R01082, EC 4.2.1.2). Catalysed by fumarate hydratase, class I: HMPREF9137_2215.
  D-Glucose 1-phosphate <=> alpha-D-Glucose 6-phosphate (R00959, EC 5.4.2.2). Catalysed by phosphoglucomutase: HMPREF9137_2410.
  alpha-D-Glucose 6-phosphate <=> beta-D-Glucose 6-phosphate (R02739, EC 5.3.1.9). Catalysed by glucose-6-phosphate isomerase: pgi (HMPREF9137_1698).
  D-Glucono-1,5-lactone 6-phosphate <=> 6-Phospho-D-gluconate. D-Glucono-1,5-lactone 6-phosphate + H2O <=> 6-Phospho-D-gluconate (R02035, EC 3.1.1.31). Catalysed by 6-phosphogluconolactonase: HMPREF9137_0660.
  alpha-D-Glucose 6-phosphate <=> beta-D-Fructose 6-phosphate (R02740, EC 5.3.1.9). Catalysed by glucose-6-phosphate isomerase: pgi.
  alpha-D-Glucose 6-phosphate <=> D-Fructose 6-phosphate (R13199, EC 5.3.1.9). Catalysed by glucose-6-phosphate isomerase: pgi.
  D-Glucose 1-phosphate <=> D-Glucose 6-phosphate (R08639, EC 5.4.2.2). Catalysed by phosphoglucomutase: HMPREF9137_2410.
  D-Glucose 6-phosphate <=> D-Glucose. ATP + D-Glucose <=> ADP + D-Glucose 6-phosphate (R00299, EC 2.7.1.2). Catalysed by glucokinase: HMPREF9137_1347.
  D-Glucose 6-phosphate <=> D-Fructose 6-phosphate (R00771, EC 5.3.1.9). Catalysed by glucose-6-phosphate isomerase: pgi.
  D-Glucose 6-phosphate <=> 1D-myo-Inositol 3-phosphate (R07324, EC 5.5.1.4). Catalysed by myo-inositol-1-phosphate synthase: HMPREF9137_1224.
  Starch <=> D-Glucose 1-phosphate. Starch + Orthophosphate <=> Amylose + D-Glucose 1-phosphate (R02111, EC 2.4.1.1). Catalysed by glycogen phosphorylase: glgP (HMPREF9137_0463); 4-alpha-glucanotransferase: HMPREF9137_0726; pullulanase: pulA (HMPREF9137_0724).
  Starch <=> Maltose + Dextrin. Starch <=> Dextrin + Maltose (R02112, EC 3.2.1.1). Catalysed by alpha-amylase: HMPREF9137_0727, HMPREF9137_0735; maltose alpha-D-glucosyltransferase / alpha-amylase: HMPREF9137_0421, HMPREF9137_1000; alpha-amylase: HMPREF9137_1481.
  Maltodextrin <=> Maltose. Maltodextrin + H2O <=> Maltose (R11262, EC 3.2.1.1). Catalysed by alpha-amylase: HMPREF9137_0727, HMPREF9137_0735; maltose alpha-D-glucosyltransferase / alpha-amylase: HMPREF9137_0421, HMPREF9137_1000; alpha-amylase: HMPREF9137_1481.
  alpha,alpha-Trehalose <=> D-Glucose. alpha,alpha-Trehalose + H2O <=> 2 D-Glucose (R00010, EC 3.2.1.28). Catalysed by alpha,alpha-trehalase: HMPREF9137_0991.
  L-Homoserine <=> O-Succinyl-L-homoserine. Succinyl-CoA + L-Homoserine <=> CoA + O-Succinyl-L-homoserine (R01777, EC 2.3.1.46). Catalysed by homoserine O-succinyltransferase/O-acetyltransferase: metA (HMPREF9137_1502).
  Succinate <=> Succinyl-CoA. ATP + Succinate + CoA <=> ADP + Orthophosphate + Succinyl-CoA (R00405, EC 6.2.1.5). Catalysed by succinyl-CoA synthetase alpha subunit: sucD (HMPREF9137_1090); succinyl-CoA synthetase beta subunit: sucC (HMPREF9137_1091).
  Succinate <=> Fumarate. Quinone + Succinate <=> Hydroquinone + Fumarate (R02164, EC 1.3.5.1). Catalysed by succinate dehydrogenase flavoprotein subunit: sdhA (HMPREF9137_0600); succinate dehydrogenase iron-sulfur subunit: HMPREF9137_0601; succinate dehydrogenase cytochrome b subunit: sdhC (HMPREF9137_0599).
  Aminofructose 6-phosphate <=> Iminoerythrose 4-phosphate. Aminofructose 6-phosphate + D-Ribose 5-phosphate <=> Iminoerythrose 4-phosphate + Sedoheptulose 7-phosphate (R06590, EC 2.2.1.1). Catalysed by transketolase: HMPREF9137_1888.
  AMP <=> ADP. ATP + AMP <=> 2 ADP (R00127, EC 2.7.4.3). Catalysed by adenylate kinase: HMPREF9137_0049.
  IMP <=> 1-(5'-Phosphoribosyl)-5-formamido-4-imidazolecarboxamide. IMP + H2O <=> 1-(5'-Phosphoribosyl)-5-formamido-4-imidazolecarboxamide (R01127, EC 3.5.4.10). Catalysed by phosphoribosylaminoimidazolecarboxamide formyltransferase / IMP cyclohydrolase: HMPREF9137_0045.
  IMP <=> Xanthosine 5'-phosphate. IMP + NAD+ + H2O <=> Xanthosine 5'-phosphate + NADH + H+ (R01130, EC 1.1.1.205). Catalysed by IMP dehydrogenase: guaB (HMPREF9137_0247).
  Xanthosine 5'-phosphate <=> Xanthine. Xanthosine 5'-phosphate + Diphosphate <=> Xanthine + 5-Phospho-alpha-D-ribose 1-diphosphate (R02142, EC 2.4.2.22, 2.4.2.8). Catalysed by hypoxanthine phosphoribosyltransferase: hpt (HMPREF9137_0050); xanthine phosphoribosyltransferase: xpt (HMPREF9137_1046).
  Xanthosine 5'-phosphate <=> Xanthosine. Xanthosine 5'-phosphate + H2O <=> Xanthosine + Orthophosphate (R02719, EC 3.1.3.5). Catalysed by 5'-nucleotidase: HMPREF9137_0037; 5'/3'-nucleotidase: HMPREF9137_1749.
  Xanthosine <=> Xanthine. Xanthosine + Orthophosphate <=> Xanthine + alpha-D-Ribose 1-phosphate (R02297, EC 2.4.2.1). Catalysed by purine-nucleoside phosphorylase: HMPREF9137_1194.
  L-Asparagine <=> L-Aspartate. ATP + L-Aspartate + Ammonia <=> AMP + Diphosphate + L-Asparagine (R00483, EC 6.3.1.1). Catalysed by aspartate--ammonia ligase: asnA (HMPREF9137_1566).
  L-Asparagine <=> L-Aspartate. L-Asparagine + H2O <=> L-Aspartate + Ammonia (R00485, EC 3.5.1.1). Catalysed by L-asparaginase: HMPREF9137_2433.
  5-Phosphoribosylamine <=> 5-Phospho-alpha-D-ribose 1-diphosphate. 5-Phosphoribosylamine + Diphosphate + L-Glutamate <=> L-Glutamine + 5-Phospho-alpha-D-ribose 1-diphosphate + H2O (R01072, EC 2.4.2.14). Catalysed by amidophosphoribosyltransferase: HMPREF9137_1360.
  L-Leucine <=> 4-Methyl-2-oxopentanoate. L-Leucine + 2-Oxoglutarate <=> 4-Methyl-2-oxopentanoate + L-Glutamate (R01090, EC 2.6.1.42). Catalysed by branched-chain amino acid aminotransferase: ilvE.
  alpha-D-Glucose <=> beta-D-Glucose (R01602, EC 5.1.3.3). Catalysed by aldose 1-epimerase: HMPREF9137_1652, HMPREF9137_1884, HMPREF9137_1999.
  beta-D-Glucose <=> beta-D-Glucose 6-phosphate. ATP + beta-D-Glucose <=> ADP + beta-D-Glucose 6-phosphate (R01600, EC 2.7.1.2). Catalysed by glucokinase: HMPREF9137_1347.
  alpha-D-Glucose <=> alpha-D-Glucose 6-phosphate. ATP + alpha-D-Glucose <=> ADP + alpha-D-Glucose 6-phosphate (R01786, EC 2.7.1.2). Catalysed by glucokinase: HMPREF9137_1347.
  Prunasin <=> Mandelonitrile. Prunasin + H2O <=> Mandelonitrile + D-Glucose (R02558, EC 3.2.1.21). Catalysed by beta-glucosidase: HMPREF9137_1998.
  Prunasin <=> Amygdalin. Prunasin + D-Glucose <=> Amygdalin + H2O (R02985, EC 3.2.1.21). Catalysed by beta-glucosidase: HMPREF9137_1998.
  5-Phosphoribosylamine <=> 5'-Phosphoribosylglycinamide. ATP + 5-Phosphoribosylamine + Glycine <=> ADP + Orthophosphate + 5'-Phosphoribosylglycinamide (R04144, EC 6.3.4.13). Catalysed by phosphoribosylamine---glycine ligase: purD (HMPREF9137_1239).
  5'-Phosphoribosyl-N-formylglycinamide <=> 2-(Formamido)-N1-(5'-phosphoribosyl)acetamidine. ATP + 5'-Phosphoribosyl-N-formylglycinamide + L-Glutamine + H2O <=> ADP + Orthophosphate + 2-(Formamido)-N1-(5'-phosphoribosyl)acetamidine + L-Glutamate (R04463, EC 6.3.5.3). Catalysed by phosphoribosylformylglycinamidine synthase: HMPREF9137_0839.
  2-(Formamido)-N1-(5'-phosphoribosyl)acetamidine <=> Aminoimidazole ribotide. ATP + 2-(Formamido)-N1-(5'-phosphoribosyl)acetamidine <=> ADP + Orthophosphate + Aminoimidazole ribotide (R04208, EC 6.3.3.1). Catalysed by phosphoribosylformylglycinamidine cyclo-ligase: HMPREF9137_2337.
  5-Carboxyamino-1-(5-phospho-D-ribosyl)imidazole <=> 1-(5-Phospho-D-ribosyl)-5-amino-4-imidazolecarboxylate (R07405, EC 5.4.99.18). Catalysed by 5-(carboxyamino)imidazole ribonucleotide mutase: purE (HMPREF9137_0512).
  1-(5-Phospho-D-ribosyl)-5-amino-4-imidazolecarboxylate <=> 1-(5'-Phosphoribosyl)-5-amino-4-(N-succinocarboxamide)-imidazole. ATP + 1-(5-Phospho-D-ribosyl)-5-amino-4-imidazolecarboxylate + L-Aspartate <=> ADP + Orthophosphate + 1-(5'-Phosphoribosyl)-5-amino-4-(N-succinocarboxamide)-imidazole (R04591, EC 6.3.2.6). Catalysed by phosphoribosylaminoimidazole-succinocarboxamide synthase: purC (HMPREF9137_0104).
  1-(5'-Phosphoribosyl)-5-amino-4-(N-succinocarboxamide)-imidazole <=> 1-(5'-Phosphoribosyl)-5-amino-4-imidazolecarboxamide. 1-(5'-Phosphoribosyl)-5-amino-4-(N-succinocarboxamide)-imidazole <=> Fumarate + 1-(5'-Phosphoribosyl)-5-amino-4-imidazolecarboxamide (R04559, EC 4.3.2.2). Catalysed by adenylosuccinate lyase: purB (HMPREF9137_0243).
  1-(5'-Phosphoribosyl)-5-amino-4-imidazolecarboxamide <=> 1-(5'-Phosphoribosyl)-5-formamido-4-imidazolecarboxamide. 10-Formyltetrahydrofolate + 1-(5'-Phosphoribosyl)-5-amino-4-imidazolecarboxamide <=> Tetrahydrofolate + 1-(5'-Phosphoribosyl)-5-formamido-4-imidazolecarboxamide (R04560, EC 2.1.2.3). Catalysed by phosphoribosylaminoimidazolecarboxamide formyltransferase / IMP cyclohydrolase: HMPREF9137_0045.
  5'-Phosphoribosylglycinamide <=> 5'-Phosphoribosyl-N-formylglycinamide. Formate + ATP + 5'-Phosphoribosylglycinamide <=> ADP + Orthophosphate + 5'-Phosphoribosyl-N-formylglycinamide (R06974, EC 6.3.1.21). Catalysed by phosphoribosylglycinamide formyltransferase 2: purT (HMPREF9137_1299).
  2-Octaprenyl-6-methoxy-1,4-benzoquinone <=> 2-Octaprenyl-3-methyl-6-methoxy-1,4-benzoquinone. 2-Octaprenyl-6-methoxy-1,4-benzoquinone + S-Adenosyl-L-methionine <=> 2-Octaprenyl-3-methyl-6-methoxy-1,4-benzoquinone + S-Adenosyl-L-homocysteine (R04990). Catalysed by demethylmenaquinone methyltransferase / 2-methoxy-6-polyprenyl-1,4-benzoquinol methylase: ubiE.
  UDP-glucose <=> Amylose. UDP-glucose + Amylose <=> UDP + Amylose (R00292, EC 2.4.1.11). Catalysed by glycogen synthase: HMPREF9137_1479.
  D-Fructose <=> D-Fructose 6-phosphate. ATP + D-Fructose <=> ADP + D-Fructose 6-phosphate (R00760, EC 2.7.1.4). Catalysed by fructokinase: HMPREF9137_0674, HMPREF9137_0678.
  Sucrose <=> D-Fructose. Sucrose + H2O <=> D-Fructose + D-Glucose (R00801, EC 3.2.1.20, 3.2.1.26). Catalysed by alpha-glucosidase: HMPREF9137_0994; beta-fructofuranosidase: HMPREF9137_0665, HMPREF9137_0671.
  Enzyme N6-(dihydrolipoyl)lysine + NAD+ <=> Enzyme N6-(lipoyl)lysine + NADH + H+ (R07618, EC 1.8.1.4). Catalysed by dihydrolipoyl dehydrogenase: lpdA.

[Other genes on the map]
  ppdK (HMPREF9137_2300): pyruvate, phosphate dikinase [K01006; EC 2.7.9.1]
  HMPREF9137_1567: putative N-carbamoylputrescine amidase [K12251; EC 3.5.1.53]

[Modules complete in this genome]
  Cysteine biosynthesis, serine => cysteine (M00021)
  dTDP-L-Rha biosynthesis, Glc-1P => dTDP-L-Rha (M00793)

[Related pathways]
  Glycolysis / Gluconeogenesis; Citrate cycle (TCA cycle); Pentose phosphate pathway; Ubiquinone and other terpenoid-quinone biosynthesis; Arginine biosynthesis; Purine metabolism; Alanine, aspartate and glutamate metabolism; Glycine, serine and threonine metabolism; Monobactam biosynthesis; Cysteine and methionine metabolism; Valine, leucine and isoleucine degradation; Valine, leucine and isoleucine biosynthesis; Lysine biosynthesis; Histidine metabolism; Phenylalanine, tyrosine and tryptophan biosynthesis; Novobiocin biosynthesis; Cyanoamino acid metabolism; Starch and sucrose metabolism; Streptomycin biosynthesis; Polyketide sugar unit biosynthesis; Acarbose and validamycin biosynthesis; Glycerophospholipid metabolism; Glyoxylate and dicarboxylate metabolism; Butanoate metabolism; Riboflavin metabolism; Pantothenate and CoA biosynthesis; Porphyrin metabolism; Terpenoid backbone biosynthesis; Biosynthesis of various plant secondary metabolites
